One subsystem of AGORA2 Salmonella enterica subsp enterica serovar Montevideo str CT 02035318, a genome-scale metabolic model of Salmonella enterica subsp enterica serovar Montevideo str CT 02035318, version 2.01: 35 reactions and 22 genes.

reaction | equation | compartment | EC | gene rule | PMID
Ethanolamine ammonia-lyase | Ethanolamine => Acetaldehyde + Ammonium | cytosol | 4.3.1.7 | SEEM5318_RS07290 or SEEM5318_RS07285 | -
glucosamine-1-phosphate N-acetyltransferase | Acetyl-CoA + D-Glucosamine 1-phosphate => N-Acetyl-D-glucosamine 1-phosphate + CoA + H+ | cytosol | 2.3.1.157 | 984241.3.3103_5_4.peg | -
glutamine synthetase (uaaAgld) | ATP + Ammonium + Undecaprenyl-diphospho-N-acetylmuramoyl-(N-acetylglucosamine)-L-alanyl-D-glutamyl-L-lysyl-D-alanyl-D-alanine => ADP + H+ + phosphate + Undecaprenyl-diphospho-N-acetylmuramoyl-(N-acetylglucosamine)-L-alanyl-D-glutaminyl-L-lysyl-D-alanyl-D-alanine | cytosol | 6.3.1.2 | SEEM5318_RS09905 | -
Hexadecanoyl(palmitoyl)-glycerol-3-phosphate O-acyltransferase | Glycerol 3-phosphate + fa6coa,Iso-C16:0 CoA Isohexadecanoyl-CoA <=> 1-hexadecanoyl-sn-glycerol 3-phosphate + CoA | cytosol | - | SEEM5318_RS17145 or (SEEM5318_RS13695 and SEEM5318_RS12060) | -
phosphoglucosamine mutase | D-Glucosamine 1-phosphate <=> D-Glucosamine 6-phosphate | cytosol | 5.4.2.10 | 984241.3.1380_3.peg | -
Stearoyl-glycerol-3-phosphate O-acyltransferase | Glycerol 3-phosphate + Stearoyl-CoA (n-C18:0CoA) => 1-octadecanoyl-sn-glycerol 3-phosphate + CoA | cytosol | - | SEEM5318_RS17145 or (SEEM5318_RS13695 and SEEM5318_RS12060) | -
Tetradecanoyl-CoA(myristoyl)-glycerol-3-phosphate O-acyltransferase | Glycerol 3-phosphate + Tetradecanoyl-CoA (n-C14:0CoA) <=> 1-tetradecanoyl-sn-glycerol 3-phosphate + CoA | cytosol | - | SEEM5318_RS17145 or (SEEM5318_RS13695 and SEEM5318_RS12060) | -
dTDP-4-amino-4,6-dideoxy-D-glucose transaminase | dTDP-4-dehydro-6-deoxy-alpha-D-glucose(2-) + L-glutamate => 2-Oxoglutarate + dTDP-4-amino-4,6-dideoxy-D-galactose | cytosol | 2.6.1.59 | SEEM5318_RS19345 | -
dTDP-4-amino-4,6-dideoxy-D-glucose acetyltransferase | Acetyl-CoA + dTDP-4-amino-4,6-dideoxy-D-galactose => CoA + dTDP-4-acetamido-4,6-dideoxy-D-galactose + H+ | cytosol | 2.3.1.210 | SEEM5318_RS19340 | -
DTDP-4-Dehydrorhamnose 3, 5-Epimerase | dTDP-4-dehydro-6-deoxy-alpha-D-glucose(2-) => dTDP-4-dehydro-6-deoxy-L-mannose(2-) | cytosol | 5.1.3.13 | - | -
myristoyl-lipoteichoic acid synthesis (n=24), linked, N-acetylglucosamine substituted | Myristoyllipoteichoic acid (n=24), linked, unsubstituted + 24 UDP-N-acetyl-alpha-D-glucosamine(2-) <=> 24 H+ + Myristoyllipoteichoic acid (n=24), linked, N-acetyl-D-glucosamine + 24 UDP | cytosol | 2.7.8.- | SEEM5318_RS19310 | -
palmitoyl-lipoteichoic acid synthesis (n=24), linked, N-acetylglucosamine substituted | Palmitoyllipoteichoic acid (n=24), linked, unsubstituted + 24 UDP-N-acetyl-alpha-D-glucosamine(2-) <=> 24 H+ + Palmitoyllipoteichoic acid (n=24), linked, N-acetyl-D-glucosamine + 24 UDP | cytosol | 2.7.8.- | SEEM5318_RS19310 | -
stearoyl-lipoteichoic acid synthesis (n=24), linked, N-acetylglucosamine substituted | Stearoyllipoteichoic acid (n=24), linked, unsubstituted + 24 UDP-N-acetyl-alpha-D-glucosamine(2-) <=> 24 H+ + Stearoyllipoteichoic acid (n=24), linked, N-acetyl-D-glucosamine + 24 UDP | cytosol | 2.7.8.- | SEEM5318_RS19310 | -
anteisopentadecanoyl-lipoteichoic acid synthesis (n=24), linked, N-acetylglucosamine substituted | Anteisopentadecanoyllipoteichoic acid (n=24), linked, unsubstituted + 24 UDP-N-acetyl-alpha-D-glucosamine(2-) <=> Anteisopentadecanoyllipoteichoic acid (n=24), linked, N-acetyl-D-glucosamine + 24 H+ + 24 UDP | cytosol | 2.7.8.- | SEEM5318_RS19310 | -
anteisoheptadecanoyl-lipoteichoic acid synthesis (n=24), linked, N-acetylglucosamine substituted | Anteisoheptadecanoyllipoteichoic acid (n=24), linked, unsubstituted + 24 UDP-N-acetyl-alpha-D-glucosamine(2-) <=> Anteisoheptadecanoyllipoteichoic acid (n=24), linked, N-acetyl-D-glucosamine + 24 H+ + 24 UDP | cytosol | 2.7.8.- | SEEM5318_RS19310 | -
isotetradecanoyl-lipoteichoic acid synthesis (n=24), linked, N-acetylglucosamine substituted | Isotetradecanoyllipoteichoic acid (n=24), linked, unsubstituted + 24 UDP-N-acetyl-alpha-D-glucosamine(2-) <=> 24 H+ + Isotetradecanoyllipoteichoic acid (n=24), linked, N-acetyl-D-glucosamine + 24 UDP | cytosol | 2.7.8.- | SEEM5318_RS19310 | -
isopentadecanoyl-lipoteichoic acid synthesis (n=24), linked, N-acetylglucosamine substituted | Isopentadecanoyllipoteichoic acid (n=24), linked, unsubstituted + 24 UDP-N-acetyl-alpha-D-glucosamine(2-) <=> 24 H+ + Isopentadecanoyllipoteichoic acid (n=24), linked, N-acetyl-D-glucosamine + 24 UDP | cytosol | 2.7.8.- | SEEM5318_RS19310 | -
isohexadecanoyl-lipoteichoic acid synthesis (n=24), linked, N-acetylglucosamine substituted | Isohexadecanoyllipoteichoic acid (n=24), linked, unsubstituted + 24 UDP-N-acetyl-alpha-D-glucosamine(2-) <=> 24 H+ + Isohexadecanoyllipoteichoic acid (n=24), linked, N-acetyl-D-glucosamine + 24 UDP | cytosol | 2.7.8.- | SEEM5318_RS19310 | -
isoheptadecanoyl-lipoteichoic acid synthesis (n=24), linked, N-acetylglucosamine substituted | Isoheptadecanoyllipoteichoic acid (n=24), linked, unsubstituted + 24 UDP-N-acetyl-alpha-D-glucosamine(2-) <=> 24 H+ + Isoheptadecanoyllipoteichoic acid (n=24), linked, N-acetyl-D-glucosamine + 24 UDP | cytosol | 2.7.8.- | SEEM5318_RS19310 | -
UDP-N-acetylenolpyruvoylglucosamine reductase | H+ + NADPH + UDP-N-acetyl-3-O-(1-carboxyvinyl)-D-glucosamine => NADP+ + UDP-N-acetylmuramate | cytosol | 1.1.1.158 | SEEM5318_RS19670 | -
UDP-N-acetylmuramoyl-L-alanine synthetase | L-alanine + ATP + UDP-N-acetylmuramate => ADP + H+ + phosphate + UDP-N-acetylmuramoyl-L-alanine | cytosol | 6.3.2.8 | SEEM5318_RS10360 | -
UDP-N-acetylmuramoyl-L-alanyl-D-glutamate synthetase | ATP + D-Glutamate + UDP-N-acetylmuramoyl-L-alanine => ADP + H+ + phosphate + UDP-N-acetylmuramoyl-L-alanyl-D-glutamate | cytosol | 6.3.2.9 | SEEM5318_RS10345 | -
UDP-N-acetylmuramoyl-L-alanyl-D-glutamyl-meso-2,6-diaminopimelate synthetase | meso-2,6-Diaminoheptanedioate + ATP + UDP-N-acetylmuramoyl-L-alanyl-D-glutamate => ADP + H+ + phosphate + UDP-N-acetylmuramoyl-L-alanyl-D-gamma-glutamyl-meso-2,6-diaminopimelate | cytosol | 6.3.2.13 | SEEM5318_RS10330 | -
UDP-N-acetylmuramoyl-L-alanyl-D-glutamyl-meso-2,6-diaminopimeloyl-D-alanyl-D-alanine synthetase | D-Alanyl-D-alanine + ATP + UDP-N-acetylmuramoyl-L-alanyl-D-gamma-glutamyl-meso-2,6-diaminopimelate => ADP + H+ + phosphate + UDP-N-acetylmuramoyl-L-alanyl-D-glutamyl-meso-2,6-diaminopimeloyl-D-alanyl-D-alanine | cytosol | 6.3.2.15 | - | -
phospho-N-acetylmuramoyl-pentapeptide-transferase (meso-2,6-diaminopimelate) | Undecaprenyl phosphate + UDP-N-acetylmuramoyl-L-alanyl-D-glutamyl-meso-2,6-diaminopimeloyl-D-alanyl-D-alanine => Undecaprenyl-diphospho-N-acetylmuramoyl-L-alanyl-D-glutamyl-meso-2,6-diaminopimeloyl-D-alanyl-D-alanine + UMP | cytosol | 2.7.8.13 | SEEM5318_RS10340 | -
UDP-N-acetylglucosamine-N-acetylmuramyl-(pentapeptide)pyrophosphoryl-undecaprenol N-acetylglucosamine transferase | UDP-N-acetyl-alpha-D-glucosamine(2-) + Undecaprenyl-diphospho-N-acetylmuramoyl-L-alanyl-D-glutamyl-meso-2,6-diaminopimeloyl-D-alanyl-D-alanine => H+ + Undecaprenyl-diphospho-N-acetylmuramoyl-(N-acetylglucosamine)-L-ala-D-glu-meso-2,6-diaminopimeloyl-D-ala-D-ala + UDP | cytosol | 2.4.1.227 | SEEM5318_RS10355 | -
glutamine synthetase (uaagmda) | ATP + Ammonium + Undecaprenyl-diphospho-N-acetylmuramoyl-(N-acetylglucosamine)-L-ala-D-glu-meso-2,6-diaminopimeloyl-D-ala-D-ala => ADP + H+ + phosphate + Undecaprenyl-diphospho-N-acetylmuramoyl-(N-acetylglucosamine)-L-alanyl-D-glutaminyl-meso-2,6-diaminopimeloyl-D-alanyl-D-alanine | cytosol | 6.3.1.2 | SEEM5318_RS09905 | -
Peptidoglycan subunit synthesis | Peptidoglycan polymer (n-1 subunits) + H+ + Undecaprenyl-diphospho-N-acetylmuramoyl-(N-acetylglucosamine)-L-ala-D-glu-meso-2,6-diaminopimeloyl-D-ala-D-ala => Peptidoglycan polymer (n subunits) + CO2 + Undecaprenyl diphosphate | cytosol | - | SEEM5318_RS07470 or SEEM5318_RS10695 | -
undecaprenyl-diphosphatase | H2O + Undecaprenyl diphosphate => H+ + phosphate + Undecaprenyl phosphate | cytosol | 3.6.1.27 | SEEM5318_RS13705 | -
UDP-N-acetylglucosamine:undecaprenylphosphate N-acetylglucosamine -1-phosphate transferase | UDP-N-acetyl-alpha-D-glucosamine(2-) + Undecaprenyl phosphate => UMP + Undecaprenyl diphospho N-acetyl-glucosamine | cytosol | 2.7.8.33 | SEEM5318_RS19310 | -
phospho-N-acetylmuramoyl-pentapeptide-transferase (gamma-glutamate) | UDP-N-acetylmuramoyl-L-alanyl-gamma-D-glutamyl-L-lysyl-D-alanyl-D-alanine + Undecaprenyl phosphate => Undecaprenyl-diphospho-N-acetylmuramoyl-L-alanyl-gamma-D-glutamyl-L-lysyl-D-alanyl-D-alanine + UMP | cytosol | 2.7.8.13 | SEEM5318_RS10340 | -
UDP-N-acetylglucosamine-N-acetylmuramyl-(pentapeptide)pyrophosphoryl-undecaprenol N-acetylglucosamine transferase | Undecaprenyl-diphospho-N-acetylmuramoyl-L-alanyl-gamma-D-glutamyl-L-lysyl-D-alanyl-D-alanine + UDP-N-acetyl-alpha-D-glucosamine(2-) => H+ + Undecaprenyl-diphospho-N-acetylmuramoyl-(N-acetylglucosamine)-L-alanyl-gamma-D-glutamyl-L-lysyl-D-alanyl-D-alanine + UDP | cytosol | 2.4.1.227 | SEEM5318_RS10355 | -
glutamine synthetase (uaaGgla) | ATP + Ammonium + Undecaprenyl-diphospho-N-acetylmuramoyl-(N-acetylglucosamine)-L-alanyl-gamma-D-glutamyl-L-lysyl-D-alanyl-D-alanine => ADP + H+ + phosphate + Undecaprenyl-diphospho-N-acetylmuramoyl-(N-acetylglucosamine)-L-alanyl-D-isoglutaminyl-L-lysyl-D-alanyl-D-alanine | cytosol | 6.3.1.2 | SEEM5318_RS09905 | -
Undecaprenyl diphosphate synthase | Farnesyl diphosphate + 8 Isopentenyl diphosphate => 8 Diphosphate + Undecaprenyl diphosphate | cytosol | 2.5.1.31 | SEEM5318_RS10820 | -
URFGTT | 2-Octaprenyl-6-methoxy-1,4-benzoquinone + S-Adenosyl-L-methionine => 2-Octaprenyl-3-methyl-6-methoxy-1,4-benzoquinone + S-Adenosyl-L-homocysteine + H+ | cytosol | 2.1.1.- | 984241.3.3992_13.peg | -

Subsystem: Cell wall biosynthesis